A KEGG organism pathway
Organism: Mycobacterium lacus (Prokaryotes > Bacteria > Actinomycetota > Mycobacterium)
The steps and any description are KEGG's general ones. This genome's genes are matched to them by orthology.
Only part of this genome's gene assignments is listed here.

## Reaction sequence 1
1) Sulfate => Adenylyl sulfate. ATP + Sulfate <=> Diphosphate + Adenylyl sulfate (R00529, EC 2.7.7.4). Catalysed by bifunctional enzyme CysN/CysC: MLAC_08070, cysNC (MLAC_09370); sulfate adenylyltransferase subunit 2: MLAC_08080, cysD (MLAC_09360).
2) Adenylyl sulfate => 3'-Phosphoadenylyl sulfate. ATP + Adenylyl sulfate <=> ADP + 3'-Phosphoadenylyl sulfate (R00509, EC 2.7.1.25). Catalysed by bifunctional enzyme CysN/CysC: MLAC_08070, cysNC.
3) 3'-Phosphoadenylyl sulfate => Sulfite. Thioredoxin + 3'-Phosphoadenylyl sulfate <=> Thioredoxin disulfide + Sulfite + Adenosine 3',5'-bisphosphate (R02021, EC 1.8.4.8). Catalysed by phosphoadenosine phosphosulfate reductase: cysH (MLAC_24690).
4) Sulfite => Hydrogen sulfide. Hydrogen sulfide + 6 Oxidized ferredoxin + 3 H2O <=> Sulfite + 6 Reduced ferredoxin + 6 H+ (R00859, EC 1.8.7.1). Catalysed by sulfite reductase (ferredoxin): sir (MLAC_24680).

## Further reactions
Hydrogen sulfide => L-Cysteine. O-Acetyl-L-serine + Hydrogen sulfide <=> L-Cysteine + Acetate (R00897, EC 2.5.1.47). Catalysed by cysteine synthase: cysK (MLAC_24030), MLAC_46120.

Name of this pathway: Sulfur cycle - Mycobacterium lacus
KEGG pathway mlj01320
Class: Pathway map

Sulfur is one of the six most common chemical elements CHNOPS that constitute living organisms. This map shows a biogeochemical cycle of sulfur compounds and how different microorganisms are responsible for chemical transformations under different environments including atmospheric, hydrospheric and lithospheric environments. Details of chemical reactions and responsible enzymes are shown in map00920 for Sulfur metabolism. Here chemical transformations are represented by KEGG modules, including sulfur reduction from elemental sulfur to hydrogen sulfide by sulfur-reducing bacteria and archaea, sulfide oxidation from hydrogen sulfide to elemental sulfur by sulfur-oxidizing phototrophs, sulfur oxidataion from thiosulfate to sulfate by sulfur-oxidizing chemotrophs, dissimilatory sulfate reduction by sulfate-reducing bacteria and archaea, and assimilatory sulfate reduction by both prokaryotes and eukaryotes excluding animals.

## Modules complete in this genome
Cysteine biosynthesis, serine => cysteine (M00021)
Assimilatory sulfate reduction, sulfate => H2S (M00176)
